Pathway: Vitamin B6 metabolism - Streptomyces sp. Go40/10
KEGG pathway stgo00750
Organism: Streptomyces sp. Go40/10 (Prokaryotes > Bacteria > Actinomycetota > Streptomyces)
Projected from a reference pathway through KEGG orthologs, so not all of it need apply to this organism.
Only part of this genome's gene assignments is listed here.
Class: Metabolism > Metabolism of cofactors and vitamins

## Reactions
  2-Oxo-3-hydroxy-4-phosphobutanoate <=> O-Phospho-4-hydroxy-L-threonine. O-Phospho-4-hydroxy-L-threonine + 2-Oxoglutarate <=> 2-Oxo-3-hydroxy-4-phosphobutanoate + L-Glutamate (R05085, EC 2.6.1.52). Catalysed by phosphoserine aminotransferase: serC (KBP30_22970).
  D-Ribose 5-phosphate + D-Glyceraldehyde 3-phosphate + L-Glutamine => Pyridoxal phosphate. D-Ribose 5-phosphate + D-Glyceraldehyde 3-phosphate + L-Glutamine <=> Pyridoxal phosphate + L-Glutamate + 3 H2O + Orthophosphate (R10089, EC 4.3.3.6). Catalysed by pyridoxal 5'-phosphate synthase pdxS subunit: pdxS (KBP30_32710); pyridoxal 5'-phosphate synthase pdxT subunit: pdxT (KBP30_32715).
  O-Phospho-4-hydroxy-L-threonine => 4-Hydroxy-L-threonine. O-Phospho-4-hydroxy-L-threonine + H2O <=> 4-Hydroxy-L-threonine + Orthophosphate (R05086, EC 4.2.3.1). Catalysed by threonine synthase: thrC (KBP30_14200), thrC (KBP30_22620).

## Modules complete in this genome
  Pyridoxal phosphate biosynthesis, R5P + glyceraldehyde-3P + glutamine => pyridoxal-P (M00916)
